1263757.3 (emmamglass/PATHGENN): Pentose phosphate pathway
Organism: Mycoplasmoides pneumoniae 54524
7 reactions and 5 genes.
The model file names no subsystems; reactions are grouped by the subsystem or pathway that their identifiers have in BiGG, VMH, KEGG or MetaCyc, so a group may be only a fragment of its pathway.
Identifiers like mpn:MPN063 are KEGG genes, often of other species, which seem to stand in for this genome's matching genes.

1. 2-Deoxy-D-Ribose-5-Phosphate Acetaldehyde-Lyase (D-Glyceraldehyde-3-Phosphate-Forming) (rxn00784_c), EC 4.1.2.4
   deoxyribose-5-phosphate <-> Acetaldehyde + Glyceraldehyde3-phosphate  (cytosol)
   Genes: mpn:MPN063

2. Transketolase (rxn34273_c), EC 2.2.1.1
   alpha-D-Ribose 5-phosphate + D-Xylulose5-phosphate <-> Sedoheptulose7-phosphate + Glyceraldehyde3-phosphate  (cytosol)
   Genes: mpn:MPN082

3. D-Fructose 6-phosphate:D-glyceraldehyde-3-phosphate glycolaldehyde transferase (rxn27536_c), EC 2.2.1.1
   D-Xylulose5-phosphate + D-Erythrose4-phosphate <-> Glyceraldehyde3-phosphate + 6-O-phosphonato-beta-D-fructofuranose  (cytosol)
   Genes: mpn:MPN082

4. TRANSALDOL-RXN (rxn29919_c), EC 2.2.1.2
   Glyceraldehyde3-phosphate + Sedoheptulose7-phosphate -> D-Erythrose4-phosphate + 6-O-phosphonato-beta-D-fructofuranose  (cytosol)

5. 5-phosphoribose isomerase (rxn38284_c), EC 5.3.1.6
   ribose-5-phosphate <-> D-Ribulose5-phosphate  (cytosol)
   Genes: mpn:MPN595

6. Erythrose-4-Phosphate Epimerase (rxn28146_c), EC 5.1.3.1
   D-Ribulose5-phosphate <-> D-Xylulose5-phosphate  (cytosol)
   Genes: mpj:MPNE_0283

7. 5-phosphoribose pyrophosphorylase (rxn38273_c), EC 2.7.6.1
   ATP + ribose-5-phosphate <-> AMP + H+ + PRPP  (cytosol)
   Genes: mpb:C985_0076

Genes: mpn:MPN063, mpj:MPNE_0283, mpn:MPN595, mpb:C985_0076, mpn:MPN082